1263757.3 (emmamglass/Bacterial_Pathogens_GENRE_Database): One carbon pool by folate
Organism: Mycoplasmoides pneumoniae 54524
10 reactions and 6 genes.
The model file names no subsystems; reactions are grouped by the subsystem or pathway that their identifiers have in BiGG, VMH, KEGG or MetaCyc, so a group may be only a fragment of its pathway.
Gene identifiers with a prefix, such as mpn:MPN017, appear to be sequence matches in KEGG and can belong to other species.

- 10-Formyltetrahydrofolate + H+ <=> 5-10-Methenyltetrahydrofolate + H2O in the cytosol. Methenyltetrahydrofolate Cyclohydrolase (EC 3.5.4.9), encoded by mpn:MPN017.
- NADPH + 5-10-Methenyltetrahydrofolate <=> NADP + 5-10-Methylenetetrahydrofolate in the cytosol. Methylenetetrahydrofolate Dehydrogenase (Nadp+) (EC 1.5.1.5), encoded by mpn:MPN017.
- ATP + 5-Formyltetrahydrofolate => ADP + Phosphate + 5-10-Methenyltetrahydrofolate in the cytosol. 5-Formyltetrahydrofolate Cyclo-Ligase (EC 6.3.3.2), encoded by mpn:MPN348.
- 10-Formyltetrahydrofolate + L-Methionyl-tRNA <=> N-Formylmethionyl-tRNA + H+ + Tetrahydrofolate in the cytosol. 10-Formyltetrahydrofolate:L-methionyl-tRNA N-formyltransferase (EC 2.1.2.9), encoded by thef:E1B22_08265 or mpn:MPN543.
- 2 NADPH + Folate + 2 H+ <=> 2 NADP + Tetrahydrofolate in the cytosol. 5,6,7,8-Tetrahydrofolate:Nadp+ Oxidoreductase (EC 1.5.1.3), encoded by miw:EER00_00670 or mpn:MPN321.
- NADP + Tetrahydrofolate <=> NADPH + H+ + Dihydrofolate in the cytosol. 5,6,7,8-tetrahydrofolate:NADP+ oxidoreductase (EC 1.5.1.3), encoded by miw:EER00_00670 or mpn:MPN321.
- NAD + Dihydrofolate <=> NADH + H+ + Folate in the cytosol. Dihydrofolate:NAD+ oxidoreductase (EC 1.5.1.3), encoded by miw:EER00_00670 or mpn:MPN321.
- 2 NAD + Tetrahydrofolate <=> 2 NADH + 2 H+ + Folate in the cytosol. 5,6,7,8-Tetrahydrofolate:NAD+ oxidoreductase (EC 1.5.1.3), encoded by miw:EER00_00670 or mpn:MPN321.
- NADP + Dihydrofolate <=> NADPH + H+ + Folate in the cytosol. Dihydrofolate:NADP+ oxidoreductase (EC 1.5.1.3), encoded by miw:EER00_00670 or mpn:MPN321.
- NADH + H+ + Dihydrofolate <=> NAD + Tetrahydrofolate in the cytosol. 5,6,7,8-Tetrahydrofolate:NAD+ oxidoreductase (EC 1.5.1.3), encoded by miw:EER00_00670 or mpn:MPN321.

Genes: miw:EER00_00670, mpn:MPN321, mpn:MPN017, mpn:MPN348, thef:E1B22_08265, mpn:MPN543